AGORA2 Salmonella enterica subsp enterica serovar Heidelberg str SL476: Nitrogen metabolism
Organism: Salmonella enterica subsp enterica serovar Heidelberg str SL476
4 reactions and 4 genes.

- H2O + NAD+ + Ammonium <=> 2 H+ + Hydroxylamine + NADH in the cytosol. NADH:hydroxylamine oxidoreductase, encoded by SEHA_RS05450 or WP_000458785.1.
- NADH + 2 Nitric oxide + 2 O2 => H+ + NAD+ + 2 Nitrate in the cytosol. nitric oxide dioxygenase (EC 1.14.12.17), encoded by 454169.8.2718_88.peg.
- NADPH + 2 Nitric oxide + 2 O2 => H+ + NADP+ + 2 Nitrate in the cytosol. nitric oxide dioxygenase (EC 1.14.12.17), encoded by 454169.8.2718_88.peg.
- H2O + 2 H+ + (-)-Ureidoglycolate => CO2 + glyoxylate + 2 Ammonium in the cytosol. Ureidoglycolate hydrolase (EC 3.5.3.19), encoded by SEHA_RS03515.